Phenylalanine metabolism in Shigella flexneri 2a str. 301
Subsystem of Shigella_1 (cgj-tang/MAMBO_MCMC_run), a genome-scale metabolic model of Shigella flexneri 2a str. 301. It holds 9 reactions and 13 genes.
The model file names no subsystems; reactions are grouped by the subsystem or pathway that their identifiers have in BiGG, VMH, KEGG or MetaCyc, so a group may be only a fragment of its pathway.

1. 2-phenylacetamide amidohydrolase (rxn01843_c0), EC 3.5.1.4
   H2O + H+ + 2-Phenylacetamide <-> NH3 + PACT  (cytosol_0)
   Genes: fig|198214.7.peg.309

2. acetaldehyde:NAD+ oxidoreductase (CoA-acetylating) (rxn00171_c0), EC 1.2.1.10
   NAD + CoA + Acetaldehyde <-> NADH + Acetyl-CoA + H+  (cytosol_0)
   Genes: fig|198214.7.peg.1458

3. trans-Cinnamate,NADH:oxygen oxidoreductase (2,3-hydroxylating) (rxn04598_c0), EC 1.14.12.19
   NADH + O2 + H+ + (E)-Cinnamate -> NAD + cis-3-(3-Carboxyethenyl)-3,5-cyclohexadiene-1,2-diol  (cytosol_0)
   Genes: (fig|198214.7.peg.3085) or (fig|198214.7.peg.3086)

4. 2E 3 cis 5 6 dihydroxycyclohexa 1 3 dien 1 ylprop 2 enoate NAD oxidoreductase (rxn04600_c0), EC 1.3.1.87
   NAD + cis-3-(3-Carboxyethenyl)-3,5-cyclohexadiene-1,2-diol <-> NADH + H+ + 2,3-dihydroxicinnamic acid  (cytosol_0)
   Genes: fig|198214.7.peg.3088

5. 3-phenylpropanoate,NADH:oxygen oxidoreductase (2,3-hydroxylating) (rxn04597_c0), EC 1.14.12.19
   NADH + O2 + H+ + Phenylpropanoate -> NAD + cis-3-(3-carboxyethyl)-3,5-cyclohexadiene-1,2-diol  (cytosol_0)
   Genes: (fig|198214.7.peg.3085) or (fig|198214.7.peg.3086) or ((fig|198214.7.peg.3087) and ((fig|198214.7.peg.3090) or (fig|198214.7.peg.3089)))

6. 3 cis 5 6 dihydroxycyclohexa 1 3 dien 1 ylpropanoate NAD oxidoreductase (rxn04599_c0), EC 1.3.1.87
   NAD + cis-3-(3-carboxyethyl)-3,5-cyclohexadiene-1,2-diol <-> NADH + H+ + 2,3-Dihydroxyphenylpropanoate  (cytosol_0)
   Genes: fig|198214.7.peg.3088

7. L phenylalanine carboxy lyase phenylethylamine forming (rxn00497_c0), EC 4.1.1.28, 4.1.1.53
   L-Phenylalanine + H+ -> CO2 + Phenethylamine  (cytosol_0)
   Genes: fig|198214.7.peg.4755

8. (S)-3-hydroxyacyl-CoA:NAD+ oxidoreductase (rxn04750_c0), EC 1.1.1.157, 1.1.1.35
   NAD + 4 H+ + (3S)-3-Hydroxyadipyl-CoA <-> NADH + 3-Oxoadipyl-CoA  (cytosol_0)
   Genes: (((fig|198214.7.peg.4622) or (fig|198214.7.peg.2889)) and unknown gene) or ((fig|198214.7.peg.4622) or (fig|198214.7.peg.2889))

9. L-Phenylalanine:2-oxoglutarate aminotransferase (rxn00493_c0), EC 2.6.1.1, 2.6.1.5, 2.6.1.57
   2-Oxoglutarate + L-Phenylalanine <-> L-Glutamate + Phenylpyruvate  (cytosol_0)
   Genes: (fig|198214.7.peg.4898) or ((fig|198214.7.peg.2492) and unknown gene)